L-methionine biosynthesis II (plants) in an organism or community that the file does not name
Subsystem of filtered-Reactions.tbl (DriesClose/Validation-PaRMMoSaHN), a genome-scale metabolic model of an organism or community that the file does not name. It holds 10 reactions and 3 genes.

1. ATP:L-homoserine O-phosphotransferase (rxn01300_c0), EC 2.7.1.39
   ATP + L-Homoserine => H+ + ADP + O-Phospho-L-homoserine  (cytosol)
   Genes: EGBHEG_20170
   KEGG R01771; MetaNetX MNXR100737

2. O-phosphorylhomoserine:selenocysteine Se-(3-amino-3-carboxypropyl)transferase (rxn15500_c0), EC 2.5.1.48
   O-Phospho-L-homoserine + Selenocysteine => Phosphate + Selenocystathionine  (cytosol)
   Genes: EGBHEG_23870 or EGBHEG_25975

3. O-Acetylhomoserine succinate-lyase (adding cysteine) (rxn03382_c0), EC 2.5.1.48
   Selenocysteine + O-Acetylhomoserine <=> H+ + Acetate + Selenocystathionine  (cytosol)
   Genes: EGBHEG_23870 or EGBHEG_25975

4. O-Acetyl-L-homoserine succinate-lyase (adding cysteine) (rxn02302_c0), EC 2.5.1.48
   O-Acetyl-L-homoserine + L-Cysteine <=> H+ + Acetate + Cystathionine  (cytosol)
   Genes: EGBHEG_23870 or EGBHEG_25975

5. O-Succinyl-L-homoserine succinate-lyase (adding cysteine) (rxn01816_c0), EC 2.5.1.48
   H+ + Succinate + Cystathionine <=> L-Cysteine + O-Succinyl-L-homoserine  (cytosol)
   Genes: EGBHEG_23870 or EGBHEG_25975
   KEGG R02508; MetaNetX MNXR107552

6. O-Succinyl-L-homoserine succinate-lyase (adding cysteine) (rxn15395_c0), EC 2.5.1.48
   L-Cysteine + O-Succinyl-L-homoserine <=> H+ + Succinate + (2R)-2-azaniumyl-4-{[(2R)-2-azaniumyl-2-carboxylatoethyl]sulfanyl}butanoate  (cytosol)
   Genes: EGBHEG_23870 or EGBHEG_25975

7. O4-succinyl-L-homoserine:L-selenocysteine Se-(3-amino-3-carboxypropyl)transferase (rxn03383_c0), EC 2.5.1.48
   Selenocysteine + O-Succinylhomoserine <=> H+ + Succinate + Selenocystathionine  (cytosol)
   Genes: EGBHEG_23870 or EGBHEG_25975

8. O4-succinyl-L-homoserine:hydrogen sulfide S-(3-amino-3-carboxypropyl)transferase (rxn05957_c0), EC 2.5.1.48
   H2S + O-Succinyl-L-homoserine <=> Succinate + Homocysteine  (cytosol)
   Genes: EGBHEG_23870 or EGBHEG_25975
   KEGG R01288; MetaNetX MNXR104382

9. O-phosphorylhomoserine:selenocysteine Se-(3-amino-3-carboxypropyl)transferase (rxn06820_c0), EC 2.5.1.48
   Selenocysteine + O-Phosphorylhomoserine <=> Phosphate + H+ + Selenocystathionine  (cytosol)
   Genes: EGBHEG_23870 or EGBHEG_25975
   KEGG R04944; MetaNetX MNXR109239

10. O-succinylhomoserine lyase (methanethiol) (rxn09948_c0), EC 2.5.1.48
   MTTL + O-Succinyl-L-homoserine => H+ + L-Methionine + Succinate  (cytosol)
   Genes: EGBHEG_23870 or EGBHEG_25975